Glycine, serine and threonine metabolism in Ligilactobacillus salivarius
Subsystem of Lactobacillus salivarius strain An128 (Tjmoutinho/Lactobacillus), a genome-scale metabolic model of Ligilactobacillus salivarius. It holds 17 reactions and 20 genes.
The model file names no subsystems; reactions are grouped by the subsystem or pathway that their identifiers have in BiGG, VMH, KEGG or MetaCyc, so a group may be only a fragment of its pathway.

reaction | equation | compartment | EC | gene rule | PMID
rxn00337_c: ATP:L-aspartate 4-phosphotransferase | ATP + L-Aspartate <-> ADP + 4-Phospho-L-aspartate | cytosol | 2.7.2.4 | 1624__SBML_DOTMSBML_DOT__peg_._1133 | -
rxn01643_c: L-Aspartate-4-semialdehyde:NADP+ oxidoreductase (phosphorylating) | NADPH + H+ + 4-Phospho-L-aspartate -> NADP + Phosphate + L-Aspartate4-semialdehyde | cytosol | 1.2.1.11 | 1624__SBML_DOTMSBML_DOT__peg_._1764 or 1624__SBML_DOTMSBML_DOT__peg_._1764 | -
rxn01301_c: L-Homoserine:NAD+ oxidoreductase | NAD + L-Homoserine <-> NADH + H+ + L-Aspartate4-semialdehyde | cytosol | 1.1.1.3 | 1624__SBML_DOTMSBML_DOT__peg_._188 or 1624__SBML_DOTMSBML_DOT__peg_._188 | -
rxn01302_c: L-Homoserine:NADP+ oxidoreductase | NADP + L-Homoserine <-> NADPH + H+ + L-Aspartate4-semialdehyde | cytosol | 1.1.1.3 | 1624__SBML_DOTMSBML_DOT__peg_._188 or 1624__SBML_DOTMSBML_DOT__peg_._188 | -
rxn01102_c: ATP:(R)-glycerate 3-phosphotransferase | ATP + Glycerate <-> ADP + H+ + 3-Phosphoglycerate | cytosol | 2.7.1.31 | 1624__SBML_DOTMSBML_DOT__peg_._19 or 1624__SBML_DOTMSBML_DOT__peg_._55 | -
rxn01101_c: 3-Phospho-D-glycerate:NAD+ 2-oxidoreductase | NAD + 3-Phosphoglycerate <-> NADH + H+ + 3-Phosphonooxypyruvate | cytosol | 1.1.1.95 | 1624__SBML_DOTMSBML_DOT__peg_._1174 or 1624__SBML_DOTMSBML_DOT__peg_._684 | -
rxn02914_c: 3-Phosphoserine:2-oxoglutarate aminotransferase | 2-Oxoglutarate + phosphoserine <-> L-Glutamate + 3-Phosphonooxypyruvate | cytosol | 2.6.1.52 | 1624__SBML_DOTMSBML_DOT__peg_._685 | -
rxn01300_c: ATP:L-homoserine O-phosphotransferase | ATP + L-Homoserine <-> ADP + H+ + O-Phospho-L-homoserine | cytosol | 2.7.1.39 | 1624__SBML_DOTMSBML_DOT__peg_._189 | -
rxn01069_c: O-phospho-L-homoserine phosphate-lyase (adding water;L-threonine-forming) | H2O + O-Phospho-L-homoserine -> Phosphate + L-Threonine | cytosol | 4.2.3.1, 4.2.99.2 | 1624__SBML_DOTMSBML_DOT__peg_._186 | -
rxn00404_c: L-Arginine:glycine amidinotransferase | Glycine + L-Arginine <-> Ornithine + Glycocyamine | cytosol | 2.1.4.1 | 1624__SBML_DOTMSBML_DOT__peg_._226 | -
rxn12191_c: rxn12191 | NADP + Choline <-> NADPH + H+ + Betaine aldehyde | cytosol | 1.1.1.-, 1.1.1.1 | 1624__SBML_DOTMSBML_DOT__peg_._10 or 1624__SBML_DOTMSBML_DOT__peg_._1015 or 1624__SBML_DOTMSBML_DOT__peg_._240 | -
rxn10770_c: choline dehydrogenase | NAD + Choline <-> NADH + H+ + Betaine aldehyde | cytosol | 1.1.1.1 | 1624__SBML_DOTMSBML_DOT__peg_._10 or 1624__SBML_DOTMSBML_DOT__peg_._1015 or 1624__SBML_DOTMSBML_DOT__peg_._240 | -
rxn00742_c: L-cystathionine cysteine-lyase (deaminating; 2-oxobutanoate-forming) | H2O + Cystathionine -> NH3 + L-Cysteine + 2-Oxobutyrate | cytosol | 4.4.1.1 | 1624__SBML_DOTMSBML_DOT__peg_._411 | -
rxn05909_c: L-serine hydro-lyase (adding hydrogen sulfide, L-cysteine-forming) | L-Serine + H+ + H2S <-> H2O + L-Cysteine | cytosol | 4.2.1.22 | 1624__SBML_DOTMSBML_DOT__peg_._412 | -
rxn00165_c: L-serine ammonia-lyase | L-Serine -> NH3 + Pyruvate | cytosol | 4.2.1.13, 4.3.1.17, 4.3.1.19 | 1624__SBML_DOTMSBML_DOT__peg_._255 and 1624__SBML_DOTMSBML_DOT__peg_._256 | -
rxn00692_c: 5,10-Methylenetetrahydrofolate:glycine hydroxymethyltransferase | H2O + Glycine + 5-10-Methylenetetrahydrofolate <-> L-Serine + Tetrahydrofolate | cytosol | 2.1.2.1 | 1624__SBML_DOTMSBML_DOT__peg_._1609 | -
rxn06600_c: S-aminomethyldihydrolipoylprotein:(6S)-tetrahydrofolate aminomethyltransferase (ammonia-forming) | Tetrahydrofolate + S-Aminomethyldihydrolipoylprotein -> NH3 + 5-10-Methylenetetrahydrofolate + Dihydrolipolprotein | cytosol | 2.1.2.10 | 1624__SBML_DOTMSBML_DOT__peg_._808 | -